Vitamin B2 metabolism in Bacteroides vulgatus ATCC 8482
Subsystem of AGORA2 Bacteroides vulgatus ATCC 8482, a genome-scale metabolic model of Bacteroides vulgatus ATCC 8482, version 2.01. It holds 13 reactions and 14 genes.

1. 3,4-Dihydroxy-2-butanone-4-phosphate synthase, EC 4.1.99.12
   D-ribulose 5-phosphate(2-) -> 3,4-dihydroxy-2-butanone 4-phosphate + Formate + proton  (cytosol)
   Genes: 435590.9."147_6.peg or 435590.9.373_6".peg
   MetaNetX MNXR26412

2. riboflavin synthase, EC 2.5.1.9
   4-(1-D-Ribitylamino)-5-aminouracil + 3,4-dihydroxy-2-butanone 4-phosphate -> 6,7-Dimethyl-8-(1-D-ribityl)lumazine + 2 Water + hydrogenphosphate  (cytosol)
   Genes: 435590.9.2698_8.peg
   MetaNetX MNXR82301

3. riboflavin synthase, EC 2.5.1.9
   2 6,7-Dimethyl-8-(1-D-ribityl)lumazine -> 4-(1-D-Ribitylamino)-5-aminouracil + Riboflavin  (cytosol)
   Genes: 435590.9.2801_10.peg
   MetaNetX MNXR84099

4. Riboflavin Kinase, EC 2.7.1.26
   ATP + Riboflavin -> ADP + FMN + proton  (cytosol)
   Genes: 435590.9.1355_19_17.peg
   KEGG R00549; MetaNetX MNXR103429

5. FMN Adenylyltransferase, EC 2.7.7.2
   ATP + FMN + proton -> Flavin adenine dinucleotide oxidized + Diphosphate  (cytosol)
   Genes: 435590.9.1355_19_17.peg
   Rhea 17240; KEGG R00161; MetaNetX MNXR95501

6. FMN reductase, EC 1.5.1.29
   FMN + proton + Nicotinamide adenine dinucleotide phosphate - reduced -> Reduced FMN + Nicotinamide adenine dinucleotide phosphate  (cytosol)
   Genes: 435590.12.peg.2
   MetaNetX MNXR68997

7. diaminohydroxyphosphoribosylaminopryrimidine deaminase (25drapp), EC 3.5.4.26
   2,5-Diamino-6-(ribosylamino)-4-(3H)-pyrimidinone 5-phosphate + Water + proton -> 5-Amino-6-(5-phosphoribosylamino)uracil + Ammonium  (cytosol)
   Genes: 435590.9.887_2_5.peg

8. 5-amino-6-(5-phosphoribosylamino)uracil reductase, EC 1.1.1.193
   5-Amino-6-(5-phosphoribosylamino)uracil + proton + Nicotinamide adenine dinucleotide phosphate - reduced -> 5-Amino-6-(5-phosphoribitylamino)uracil + Nicotinamide adenine dinucleotide phosphate  (cytosol)
   Genes: 435590.9.887_2_5.peg
   MetaNetX MNXR745

9. pyrimidine phosphatase, EC 3.1.3.-
   5-Amino-6-(5-phosphoribitylamino)uracil + Water -> 4-(1-D-Ribitylamino)-5-aminouracil + hydrogenphosphate  (cytosol)
   MetaNetX MNXR4352

10. GTP cyclohydrolase II, EC 3.5.4.25
   GTP + 3 Water -> 2,5-Diamino-6-hydroxy-4-(5-phosphoribosylamino)-pyrimidine + Formate + 2 proton + Diphosphate  (cytosol)
   Genes: 435590.9.147_6.peg
   MetaNetX MNXR2835

11. diaminohydroxyphosphoribosylaminopyrimidine deaminase, EC 3.5.4.26
   2,5-Diamino-6-hydroxy-4-(5-phosphoribosylamino)-pyrimidine + Water + proton -> 5-Amino-6-(5-phosphoribosylamino)uracil + Ammonium  (cytosol)
   Genes: 435590.12.peg.912 and 435590.12.peg.912
   MetaNetX MNXR82287

12. GTP diphosphokinase, EC 2.7.6.5
   ATP + GTP -> AMP + Guanosine 3-diphosphate 5-triphosphate + proton  (cytosol)
   Genes: 435590.12.peg.2044 or 435590.12.peg.2941
   MetaNetX MNXR69192

13. 5-Nucleotidase (dTMP), EC 3.1.3.35, 3.1.3.5, 3.1.3.89
   Water + NMN -> hydrogenphosphate + N-Ribosylnicotinamide  (cytosol)
   Genes: 435590.12.peg.153 or 435590.12.peg.154 or 435590.12.peg.2901
   MetaNetX MNXR15016